Path2Models BMID000000142625: Steroid biosynthesis
Organism: Staphylococcus aureus (strain TW20 / 0582)
1 reaction and 1 gene.
The model assigns no subsystems; reactions are grouped by the KEGG pathway of their KEGG reaction, so a group may be only a fragment of its pathway. Arrows are two-way because the pipeline did not curate directions.

1. farnesyl-diphosphate:farnesyl-diphosphate farnesyltransferase (MNXR59177_i), EC 2.5.1.-, 2.5.1.103, 2.5.1.21, 2.5.1.96
   2 Farnesyl diphosphate ⇌ diphosphate(3-) + presqualene diphosphate  (intracellular)
   Genes: SATW20_26840